39485.0 (lanl/friendlyNets), a genome-scale metabolic model of Lachnospira eligens: subsystems with one or two reactions
The model file names no subsystems; reactions are grouped by the subsystem or pathway that their identifiers have in BiGG, VMH, KEGG or MetaCyc, so a group may be only a fragment of its pathway.

1. (S)-3-Hydroxybutanoyl-CoA:NADP+ oxidoreductase, EC 1.1.1.157
   NADP + (S)-3-Hydroxybutyryl-CoA <-> NADPH + Acetoacetyl-CoA + H+  (cytosol)
   Genes: UEA98311.1
2. 4-Carboxymuconolactone carboxy-lyase, EC 4.1.1.44
   4-Carboxymuconolactone + H+ -> 3-oxoadipate-enol-lactone + CO2  (cytosol)
   Genes: UEA97771.1
Subsystem: Benzoate degradation

1. S-ribosylhomocysteine lyase, EC 4.4.1.21
   S-Ribosylhomocysteine -> Homocysteine + 4-5-dihydroxy-2-3-pentanedione  (cytosol)
   Genes: UEA98145.1
Subsystem: S-adenosyl-L-methionine cycle I

1. diphosphate phosphohydrolase, EC 3.6.1.1
   H2O + PPi -> 2 Phosphate + H+  (cytosol)
   Genes: UEA97494.1
Subsystem: (aminomethyl)phosphonate degradation

1. ATP:acetate phosphotransferase, EC 2.7.2.1, 2.7.2.15
   ATP + Acetate <-> Acetylphosphate + ADP  (cytosol)
   Genes: UEA96984.1
2. acetyl-CoA:phosphate acetyltransferase, EC 2.3.1.8
   Phosphate + Acetyl-CoA <-> CoA + Acetylphosphate  (cytosol)
   Genes: UEA96983.1
Subsystem: Taurine and hypotaurine metabolism

1. 2-deoxy-D-gluconate 3-dehydrogenase, EC 1.1.1.125
   2-Deoxy-D-gluconate + NAD <-> 3-Dehydro-2-deoxy-D-gluconate + NADH + H+  (cytosol)
   Genes: UEA96939.1 or UEA97477.1
Subsystem: 2-deoxy-D-glucose 6-phosphate degradation

1. (S)-3-Hydroxybutanoyl-CoA:NAD+ oxidoreductase, EC 1.1.1.211, 1.1.1.35
   NAD + (S)-3-Hydroxybutyryl-CoA <-> NADH + H+ + Acetoacetyl-CoA  (cytosol)
   Genes: UEA98311.1
Subsystem: Fatty Acid Degradation

1. AMP,sulfite:acceptor oxidoreductase (adenosine-5'-phosphosulfate-forming), EC 1.8.99.2
   FADH2 + APS -> FAD + AMP + 2 H+ + Sulfite  (cytosol)
   Genes: UEA98092.1 and UEA98093.1
2. adenosine 3',5'-bisphosphate,sulfite:oxidized-thioredoxin oxidoreductase (3'-phosphoadenosine-5'-phosphosulfate -forming), EC 1.8.4.8
   3-phosphoadenylylsulfate + trdrd -> Adenosine 3-5-bisphosphate + H+ + Sulfite + trdox  (cytosol)
   Genes: UEA97373.1 or UEA96688.1
Subsystem: Sulfur metabolism

1. L-Aspartate-4-semialdehyde hydro-lyase (adding pyruvate and cyclizing), EC 4.2.1.52
   L-Aspartate4-semialdehyde + Pyruvate -> Dihydrodipicolinate + 2 H2O + H+  (cytosol)
   Genes: UEA98686.1
Subsystem: L-lysine biosynthesis I

1. Sedoheptulose 1,7-bisphosphate D-glyceraldehyde-3-phosphate-lyase, EC 4.1.2.-, 4.1.2.13
   Sedoheptulose 1,7-bisphosphate <-> D-Erythrose4-phosphate + Glycerone-phosphate  (cytosol)
   Genes: UEA98148.1
2. D-Fructose 6-phosphate:D-glyceraldehyde-3-phosphate glycolaldehyde transferase, EC 2.2.1.1
   D-fructose-6-phosphate + Glyceraldehyde3-phosphate <-> D-Xylulose5-phosphate + D-Erythrose4-phosphate  (cytosol)
   Genes: UEA97987.1
Subsystem: Carbon fixation in photosynthetic organisms

1. 5-Deoxy-glucuranate isomerase, EC 5.3.1.-
   5-Deoxy glucuronic acid <-> DKH  (cytosol)
   Genes: UEA96607.1
Subsystem: Inositol phosphate metabolism

1. Farnesyl diphosphate:Isopentenyl diphosphate farnesyl cistransferase, EC 2.5.1.-
   Farnesyldiphosphate + Isopentenyldiphosphate -> trans,trans,cis-Geranylgeranyl diphosphate + PPi + H+  (cytosol)
   Genes: UEA97182.1
Subsystem: rubber biosynthesis

1. Phosphoenolpyruvate:glycerone phosphotransferase, EC 2.7.1.121
   Glycerone + Phosphoenolpyruvate <-> Pyruvate + Glycerone-phosphate  (cytosol)
   Genes: UEA98339.1 or UEA96509.1 or UEA98623.1
Subsystem: glycerol degradation V

1. L-cysteinylglycine dipeptidase, EC 3.4.11.1, 3.4.11.2, 3.4.11.23
   H2O + Cys-Gly <-> Glycine + L-Cysteine  (cytosol)
   Genes: UEA98538.1 or UEA97493.1
Subsystem: Glutathione metabolism

1. F(1)-ATPase, EC 3.6.3.14, 7.1.2.2
   ADP [cytosol] + Phosphate [cytosol] + 4 H+ [extracellular space] <-> H2O [cytosol] + ATP [cytosol] + 3 H+ [cytosol]
   Genes: UEA98058.1 or UEA98458.1 or UEA98670.1 or UEA98456.1 or UEA98457.1 or UEA98057.1 or ((UEA98059.1 or UEA98459.1) and (UEA98462.1 or UEA98062.1) and (UEA98055.1 or UEA98056.1) and (UEA98461.1 or UEA98061.1) and (UEA98063.1 or UEA98463.1) and (UEA98460.1 or UEA98060.1))
Subsystem: ATP biosynthesis

1. S-adenosyl-L-methionine:uroporphyrinogen-III C-methyltransferase, EC 2.1.1.107
   S-Adenosyl-L-methionine + UroporphyrinogenIII <-> Precorrin 1 + S-Adenosyl-homocysteine + H+  (cytosol)
   Genes: UEA97544.1
2. S-adenosyl-L-methionine:precorrin-1 C-methyltransferase, EC 2.1.1.107
   S-Adenosyl-L-methionine + Precorrin 1 <-> S-Adenosyl-homocysteine + Precorrin 2  (cytosol)
   Genes: UEA97544.1
Subsystem: adenosylcobalamin biosynthesis II (aerobic)

1. alanine racemase, EC 5.1.1.1
   L-Alanine <-> D-Alanine  (cytosol)
   Genes: UEA96382.1
2. D-AlanineD-Alanine ligase (ADP-forming), EC 6.3.2.4
   ATP + 2 D-Alanine -> ADP + Phosphate + H+ + Ala-Ala  (cytosol)
   Genes: UEA97408.1
Subsystem: D-Alanine metabolism

1. Acetoacetate:CoA ligase (AMP-forming), EC 6.2.1.16
   Acetoacetate + ATP + CoA -> PPi + AMP + H+ + Acetoacetyl-CoA  (cytosol)
   Genes: UEA98081.1 or UEA97838.1 or UEA96339.1 or UEA97696.1
Subsystem: Butanoate metabolism

1. D-lactate dehydrogenase, EC 1.1.-.-, 1.1.2.4, 1.1.5.-
   D-Lactate + Ubiquinone-8 -> Pyruvate + Ubiquinol-8  (cytosol)
   Genes: UEA97776.1
Subsystem: superpathway of methylglyoxal degradation

1. geranylgeranyl-diphosphate:isopentenyl-diphosphate transtransferase, EC 2.5.1.81
   Geranylgeranyl diphosphate + Isopentenyldiphosphate -> pendp + PPi + H+  (cytosol)
   Genes: UEA97677.1
Subsystem: ophiobolin F biosynthesis

1. (S)-Hydroxyhexanoyl-CoA:NAD+ oxidoreductase, EC 1.1.1.211, 1.1.1.35
   (S)-Hydroxyhexanoyl-CoA + NAD <-> 3-Oxohexanoyl-CoA + NADH + H+  (cytosol)
   Genes: UEA98311.1
Subsystem: Fatty acid elongation

1. acyl-coenzyme A ligase, EC 6.2.1.3
   ATP + CoA + ocdca -> PPi + AMP + H+ + strcoa  (cytosol)
   Genes: UEA98081.1 or UEA97838.1 or UEA96339.1 or UEA97696.1
2. acyl-coenzyme A ligase, EC 6.2.1.3
   ATP + CoA + Myristic acid -> Myristoyl-CoA + PPi + AMP + H+  (cytosol)
   Genes: UEA98081.1 or UEA97838.1 or UEA96339.1 or UEA97696.1
Subsystem: long-chain fatty acid activation

1. 3-aminopropanal:NAD+ oxidoreductase, EC 1.2.1.-, 1.2.1.19, 1.2.1.3
   beta-Alanine + NADH + 2 H+ <-> 3-Aminopropanal + H2O + NAD  (cytosol)
   Genes: UEA97568.1
Subsystem: beta-Alanine metabolism

1. (R)-3-Hydroxytetradecanoly-[acyl-carrier-protein]:UDP-N-acetyl-glucosamine 3-O-(3-hydroxytetradecanoyl)transferase, EC 2.3.1.129
   UDP-N-acetylglucosamine + H+ + HMA -> UDP-3-O-(beta-hydroxymyristoyl)-N-acetylglucosamine + ACP  (cytosol)
   Genes: UEA96989.1 or UEA96338.1 or UEA98243.1 or UEA96300.1
Subsystem: Lipopolysaccharide biosynthesis

1. acyl-[acyl-carrier-protein] synthetase  (n-C10:0), EC 6.2.1.20
   ATP + Decanoate + ACP -> PPi + AMP + H+ + Decanoyl-ACP  (cytosol)
   Genes: UEA96989.1 or UEA96338.1 or UEA98243.1 or UEA96300.1
Subsystem: 9-decynoate biosynthesis

1. ATP:Sedoheptulose 7-phosphate 1-phosphotransferase, EC 2.7.1.11
   ATP + Sedoheptulose7-phosphate -> ADP + H+ + Sedoheptulose 1,7-bisphosphate  (cytosol)
   Genes: UEA97520.1 or UEA98287.1
Subsystem: sedoheptulose bisphosphate bypass

1. RXN0-5306, EC 5.1.3.-, 5.1.3.32
   alpha-L-Rhamnose <-> beta-L-Rhamnose  (cytosol)
   Genes: UEA96254.1
Subsystem: superpathway of fucose and rhamnose degradation

1. thiamin phosphate synthase, EC 2.5.1.3
   (2R,5Z)-4-methyl-5-[2-(phosphonatooxy)ethylidene]-2,5-dihydro-1,3-thiazole-2-carboxylate + 2 H+ + 4-Amino-2-methyl-5-diphosphomethylpyrimidine -> CO2 + PPi + Thiamine phosphate  (cytosol)
   Genes: UEA96799.1
Subsystem: thiamine diphosphate biosynthesis I (E. coli)

1. ATP:[ThiS] adenylyltransferase, EC 2.7.7.73, 2.7.7.M15
   Adenylated-ThiS-Proteins + PPi -> ATP + C-terminal Gly-Gly residue  (cytosol)
   Genes: UEA97371.1
2. thiazole synthase, EC 2.8.1.10
   C-terminal Gly-Gly residue + 2 H2O + H+ + (2R,5Z)-4-methyl-5-[2-(phosphonatooxy)ethylidene]-2,5-dihydro-1,3-thiazole-2-carboxylate -> Iminoglycine + C-terminal Gly-NH-CH(2)-C(O)SH residue + 1-deoxy-D-xylulose5-phosphate  (cytosol)
   Genes: UEA97525.1
Subsystem: thiazole biosynthesis II (aerobic bacteria)

1. rxn42709_c0, EC 4.1.99.19
   NADPH + S-Adenosyl-L-methionine + L-Tyrosine <-> p-Cresol + NADP + L-Methionine + 5'-Deoxyadenosine + Iminoglycine  (cytosol)
   Genes: UEA97524.1
Subsystem: thiazole biosynthesis I (facultative anaerobic bacteria)

1. rxn43581_c0, EC 1.17.7.3
   Oxidized-flavodoxins + H2O + 1-Hydroxy-2-methyl-2-butenyl 4-diphosphate <-> Reduced-flavodoxins + 2 H+ + 2-C-methyl-D-erythritol2-4-cyclodiphosphate  (cytosol)
   Genes: UEA97179.1
Subsystem: methylerythritol phosphate pathway I

1. maltodextrin phosphorylase, EC 2.4.1.1
   Phosphate + Maltotetraose -> Glucose-1-phosphate + Amylotriose  (cytosol)
   Genes: UEA98257.1 or UEA97904.1
Subsystem: glycogen degradation I

1. 6-Amino-2-oxohexanoate cyclation
   2-Oxo-6-aminocaproate -> delta1-Piperideine-2-carboxylate + H2O + H+  (cytosol)
Subsystem: Lysine degradation

1. rxn02989
   2-Amino-3-carboxymuconate semialdehyde -> H2O + Quinolinate  (cytosol)
Subsystem: Tryptophan metabolism

1. RXN-8243
   H2O2 + 2-Oxo-6-aminocaproate -> 5-Aminopentanoate + H2O + CO2  (cytosol)
Subsystem: L-lysine degradation VII

1. UDP-N-acetyl-D-mannosamine:N-acetyl-beta-D-glucosaminyldiphosphoundecaprenol beta-1,4-N-acetylmannosaminyltransferase, EC 2.4.1.187
   Undecaprenyl diphospho N-acetyl-glucosamine + UDP-N-acetyl-D-mannosamine -> N-Acetyl-beta-D-mannosaminyl-1,4-N-acetyl-D- glucosaminyldiphosphoundecaprenol + UDP  (cytosol)
Subsystem: poly(ribitol phosphate) wall teichoic acid biosynthesis I (B. subtilis)

1. UDP-N-acetyl-D-glucosamine:undecaprenyl-phosphate N-acetyl-D-glucosamine phosphotransferase, EC 2.7.8.33
   UDP-N-acetylglucosamine + Undecaprenylphosphate -> UMP + Undecaprenyl diphospho N-acetyl-glucosamine  (cytosol)
Subsystem: enterobacterial common antigen biosynthesis

1. UDPglucose:D-glucose-6-phosphate 1-alpha-D-glucosyltransferase, EC 2.4.1.15
   UDP + Trehalose 6-phosphate -> UDP-glucose + D-glucose-6-phosphate  (cytosol)
Subsystem: trehalose biosynthesis I